One subsystem of Path2Models BMID000000140450, a genome-scale metabolic model of Mycobacterium tuberculosis (strain KZN 1435 / MDR): 2 reactions and 2 genes.
The model assigns no subsystems; reactions are grouped by the KEGG pathway of their KEGG reaction, so a group may be only a fragment of its pathway. Arrows are two-way because the pipeline did not curate directions.

1. 4-fluoromuconolactone lactonohydrolase, EC 3.1.1.45
   H2O + 4-Fluoromuconolactone <-> 2 H(+) + maleylacetate + fluoride  (intracellular)
   Genes: TBMG_01210 or TBMG_01927

2. 5-fluoromuconolactone lactonohydrolase, EC 3.1.1.45
   H2O + 5-Fluoromuconolactone <-> 2 H(+) + maleylacetate + fluoride  (intracellular)
   Genes: TBMG_01210 or TBMG_01927

Subsystem: Fluorobenzoate degradation